Fatty acid elongation in Homo sapiens
Subsystem of Recon3D_consistent (saracardoso/Metabolic_Models), a genome-scale metabolic model of Homo sapiens. It holds 23 reactions and 8 genes.
The model file names no subsystems; reactions are grouped by the subsystem or pathway that their identifiers have in BiGG, VMH, KEGG or MetaCyc, so a group may be only a fragment of its pathway.

- H+ + Alpha-Linolenoyl-CoA + Nicotinamide adenine dinucleotide - reduced + O2 -> 2 H2O + Nicotinamide adenine dinucleotide + Stearidonyl coenzyme A in the cytosol. Fatty acyl-CoA desaturase (n-C18:2CoA -> n-C18:3CoA), encoded by FADS2.
- 5 H+ + Malonyl CoA + 4 Nicotinamide adenine dinucleotide phosphate - reduced + O2 + Stearidonyl coenzyme A -> CO2 + Coenzyme A + Eicosatetranoyl coenzyme A + 3 H2O + 4 Nicotinamide adenine dinucleotide phosphate in the cytosol. Fatty-acyl-CoA elongation (n-C20:4CoA), encoded by ELOVL4 or ELOVL6 or ELOVL5 or ELOVL2.
- Eicosatetranoyl coenzyme A + H+ + Nicotinamide adenine dinucleotide - reduced + O2 -> 2 H2O + Nicotinamide adenine dinucleotide + Timnodonyl coenzyme A in the cytosol. Fatty acyl-CoA desaturase (n-C20:4CoA -> n-C20:5CoA), encoded by FADS1.
- 5 H+ + Malonyl CoA + 4 Nicotinamide adenine dinucleotide phosphate - reduced + O2 + Timnodonyl coenzyme A -> Clupanodonyl CoA + CO2 + Coenzyme A + 3 H2O + 4 Nicotinamide adenine dinucleotide phosphate in the cytosol. Fatty-acyl-CoA elongation (n-C20:5CoA), encoded by ELOVL4 or ELOVL6 or ELOVL5 or ELOVL2.
- Clupanodonyl CoA + H+ + Nicotinamide adenine dinucleotide - reduced + O2 -> Cervonyl coenzyme A + 2 H2O + Nicotinamide adenine dinucleotide in the peroxisome/glyoxysome. Fatty acyl-CoA desaturase (n-C22:5CoA -> n-C22:6CoA), no gene assigned.
- H+ + Nicotinamide adenine dinucleotide - reduced + O2 + Tetracosapentaenoyl coenzyme A, n-3 -> 2 H2O + Nicotinamide adenine dinucleotide + Tetracosahexaenoyl coenzyme A in the cytosol. Fatty acyl-CoA desaturase (n-C24:5CoA -> n-C24:6CoA), encoded by FADS2.
- Acetyl-CoA + 20 H+ + 7 Malonyl CoA + 14 Nicotinamide adenine dinucleotide phosphate - reduced -> 7 CO2 + 8 Coenzyme A + 6 H2O + Hexadecanoate (n-C16:0) + 14 Nicotinamide adenine dinucleotide phosphate in the cytosol. B-ketoacyl synthetase (palmitate, n-C16:0) (EC 2.3.1.85, 2.3.1.41), encoded by FASN or (FASN and ELOVL6 and ELOVL5 and ELOVL2).
- H+ + Linoleic coenzyme A + Nicotinamide adenine dinucleotide - reduced + O2 -> 2 H2O + Gamma-linolenoyl-CoA + Nicotinamide adenine dinucleotide in the cytosol. Linoleoyl-CoA, hydrogen-donor:oxygen oxidoreductase, encoded by FADS2 or FADS1.
- 5 H+ + Gamma-linolenoyl-CoA + Malonyl CoA + 4 Nicotinamide adenine dinucleotide phosphate - reduced + O2 -> CO2 + Coenzyme A + Dihomo-gamma-linolenyl coenzyme A + 3 H2O + 4 Nicotinamide adenine dinucleotide phosphate in the cytosol. Fatty-acyl-CoA elongation (n-C18:3CoA), encoded by ELOVL4 or ELOVL6 or ELOVL5 or ELOVL2.
- Dihomo-gamma-linolenyl coenzyme A + H+ + Nicotinamide adenine dinucleotide - reduced + O2 -> C20:4-CoA + 2 H2O + Nicotinamide adenine dinucleotide in the cytosol. Fatty acyl-CoA desaturase (n-C20:3CoA -> n-C20:4CoA), encoded by FADS1.
- C20:4-CoA + 5 H+ + Malonyl CoA + 4 Nicotinamide adenine dinucleotide phosphate - reduced + O2 -> Adrenyl coenzyme A + CO2 + Coenzyme A + 3 H2O + 4 Nicotinamide adenine dinucleotide phosphate in the cytosol. Fatty-acyl-CoA elongation (n-C20:4CoA), encoded by ELOVL4 or ELOVL6 or ELOVL5 or ELOVL2.
- Adrenyl coenzyme A + H+ + Nicotinamide adenine dinucleotide - reduced + O2 -> Docosa-4,7,10,13,16-pentaenoyl coenzyme A + 2 H2O + Nicotinamide adenine dinucleotide in the peroxisome/glyoxysome. Fatty acyl-CoA desaturase (n-C22:4CoA -> n-C22:5CoA), no gene assigned.
- Acetyl-CoA + 9 H+ + 3 Malonyl CoA + 6 Nicotinamide adenine dinucleotide phosphate - reduced -> 3 CO2 + 3 Coenzyme A + 3 H2O + 6 Nicotinamide adenine dinucleotide phosphate + Octanoyl-CoA (n-C8:0CoA) in the cytosol. Fatty acyl CoA synthase  n C80CoA   lumped reaction (EC 2.3.1.86), encoded by FASN.
- 3 H+ + Malonyl CoA + 2 Nicotinamide adenine dinucleotide phosphate - reduced + Octanoyl-CoA (n-C8:0CoA) -> CO2 + Coenzyme A + Decanoyl-CoA (n-C10:0CoA) + H2O + 2 Nicotinamide adenine dinucleotide phosphate in the cytosol. Fatty acyl CoA synthase  n C100CoA (EC 2.3.1.86), encoded by FASN or (FASN and ELOVL6 and ELOVL5 and ELOVL2).
- Decanoyl-CoA (n-C10:0CoA) + 3 H+ + Malonyl CoA + 2 Nicotinamide adenine dinucleotide phosphate - reduced -> CO2 + Coenzyme A + Dodecanoyl-CoA (n-C12:0CoA) + H2O + 2 Nicotinamide adenine dinucleotide phosphate in the cytosol. Fatty acyl CoA synthase  n C120CoA (EC 2.3.1.86), encoded by FASN or (FASN and ELOVL6 and ELOVL5 and ELOVL2).
- Dodecanoyl-CoA (n-C12:0CoA) + 3 H+ + Malonyl CoA + 2 Nicotinamide adenine dinucleotide phosphate - reduced -> CO2 + Coenzyme A + H2O + 2 Nicotinamide adenine dinucleotide phosphate + Tetradecanoyl-CoA (n-C14:0CoA) in the cytosol. Fatty acyl CoA synthase  n C140CoA (EC 2.3.1.86), encoded by FASN or (FASN and ELOVL6 and ELOVL5 and ELOVL2).
- 3 H+ + Malonyl CoA + 2 Nicotinamide adenine dinucleotide phosphate - reduced + Tetradecanoyl-CoA (n-C14:0CoA) -> CO2 + Coenzyme A + H2O + 2 Nicotinamide adenine dinucleotide phosphate + Palmitoyl-CoA (n-C16:0CoA) in the cytosol. Fatty acyl CoA synthase  n C160CoA (EC 2.3.1.86), encoded by FASN or (FASN and ELOVL6 and ELOVL5 and ELOVL2).
- H+ + Nicotinamide adenine dinucleotide - reduced + O2 + Palmitoyl-CoA (n-C16:0CoA) -> 2 H2O + Hexadecenoyl-CoA (n-C16:1CoA) + Nicotinamide adenine dinucleotide in the cytosol. Palmitoyl-CoA desaturase (n-C16:0CoA -> n-C16:1CoA), encoded by SCD.
- 3 H+ + Malonyl CoA + 2 Nicotinamide adenine dinucleotide phosphate - reduced + Palmitoyl-CoA (n-C16:0CoA) -> CO2 + Coenzyme A + H2O + 2 Nicotinamide adenine dinucleotide phosphate + Stearoyl-CoA (n-C18:0CoA) in the cytosol. Fatty acyl CoA synthase  n C180CoA (EC 2.3.1.86), encoded by FASN or (FASN and ELOVL6 and ELOVL5 and ELOVL2).
- H+ + Nicotinamide adenine dinucleotide - reduced + O2 + Stearoyl-CoA (n-C18:0CoA) -> 2 H2O + Nicotinamide adenine dinucleotide + Octadecenoyl-CoA (n-C18:1CoA) in the cytosol. Stearoyl-CoA desaturase (n-C18:0CoA -> n-C18:1CoA), encoded by SCD.
- H+ + Nicotinamide adenine dinucleotide - reduced + O2 + Octadecenoyl-CoA (n-C18:1CoA) -> 2 H2O + Linoelaidyl coenzyme A + Nicotinamide adenine dinucleotide in the cytosol. Fatty acyl-CoA desaturase (n-C18:1CoA -> n-C18:2CoA), encoded by FADS2.
- H+ + Nicotinamide adenine dinucleotide - reduced + O2 + Stearoyl-CoA (n-C18:0CoA) -> 2 H2O + Nicotinamide adenine dinucleotide + Trans-Octadec-2-enoyl-CoA in the cytosol. Stearoyl-CoA desaturase (n-C18:0CoA -> n-C18:1CoA), encoded by SCD.
- H+ + Nicotinamide adenine dinucleotide - reduced + O2 + Trans-Octadec-2-enoyl-CoA -> 2 H2O + Linoelaidyl coenzyme A + Nicotinamide adenine dinucleotide in the cytosol. Fatty acyl-CoA desaturase (n-C18:1CoA -> n-C18:2CoA), encoded by FADS2.